Organism: Saccharomyces cerevisiae
Category: Metabolite Pathway / Metabolic

## Summary
The biosynthesis of cardiolipin (CL) begins in the endoplasmic reticulum. Glycerone phosphate interacts with an NADPH resulting in the release of NADP and glycerol 3-phosphate. Glycerol 3-phosphate reacts with glycerol-3-phosphate O-acyltransferase resulting in the release of 1-acyl-sn-glycerol 3-phosphate (lysophosphatidic acid or LysoPA). The resulting compound reacts with an acyl-CoA via lysophosphatidate acyltransferase, resulting in the release of a phosphatidic acid (PA or 1,2-diacyl-sn-glycerol 3-phosphate). Phosphatidic acid is transported to the mitochondrial outer membrane. Once in, it gets transported into the mitochondrial inner membrane. The phosphatidic acid reacts with cytidine triphosphate through a phosphatidate cytidyltransferase resulting in the release of a CDP-diacylglycerol (CDP-DG). The resulting compound reacts with a glycerol 3-phosphate through a CDP-diacylglycerol-glycerol-3-phosphate 3-phosphatidyltransferase resulting in the release of cytidine monophosphate and phosphatidylglycerophosphate (PGP). PGP reacts with phosphatidylglycerophosphatase GEP4 resulting in the release of phosphatidylglycerol (PG). PG reacts with a CDP-DG through a cardiolipin synthase resulting in the release of CL and cytidine monophosphate. Cardiolipin remodelling begins with the removal of an acyl chain to form 1-monolysocardiolipin (1-MLCL) via the lipase Cld1p. This is followed by the enzyme Taz1p transferring an acyl chain from a phospholipid (e.g. phosphatidylcholine) to reform cardiolipin.

## Reactions and transport
1. Hydrogen Ion + Glycerone phosphate + NADPH => NADP + Glycerol 3-phosphate
2. (2E)-Hexadecenoyl-CoA + Glycerol 3-phosphate => Coenzyme A + 1-palmitoylglycerol 3-phosphate; enzyme: Glycerol-3-phosphate O-acyltransferase (GPT2, SCT1)
3. Palmityl-CoA + 1-palmitoylglycerol 3-phosphate => Coenzyme A + PA(14:0/14:1(9Z)); enzyme: oleoyl-CoA: lysophosphatidate acyltransferase (LOA1, ALE1, TGL4, SLC1, TGL5)
4. Transport: PA(14:0/14:1(9Z)) [Mitochondrial Outer Membrane] => PA(14:0/14:1(9Z)) [Inner Membrane]; transporter: Ups1/Mdm35p heterodimer (UPS1, MDM35)
5. Transport: PA(14:0/14:1(9Z)) [Endoplasmic Reticulum] => PA(14:0/14:1(9Z)) [Mitochondrial Outer Membrane]; transporter: ERMES COMPLEX (MMM1, MDM12, MDM10, MDM34)
6. PA(14:0/14:1(9Z)) + Cytidine triphosphate + Hydrogen Ion => CDP-DG(14:0/14:1(9Z)) + Pyrophosphate; enzyme: Phosphatidate cytidylyltransferase (CDS1, TAM41); EC 2.7.7.41
7. CDP-DG(14:0/14:1(9Z)) + Glycerol 3-phosphate => Cytidine monophosphate + PGP(16:0/16:0) + Hydrogen Ion; enzyme: CDP-diacylglycerol--glycerol-3-phosphate 3-phosphatidyltransferase (PGS1); EC 2.7.8.5
8. Water + PGP(16:0/16:0) => PG(16:0/16:0) + Phosphate; enzyme: Phosphatidylglycerophosphatase GEP4, mitochondrial (GEP4); EC 3.1.3.27
9. PG(16:0/16:0) + CDP-DG(16:1(9Z)/28:1(11Z)) => Cytidine monophosphate + CL(14:0/14:1(9Z)/16:1(9Z)/28:1(11Z)) + Hydrogen Ion; enzyme: Cardiolipin synthase (CMP-forming) (CRD1); EC 2.7.8.41
10. CL(14:0/14:1(9Z)/16:1(9Z)/28:1(11Z)) => CL(14:0/14:1(9Z)/16:1(9Z)/28:1(11Z)) (the change is not specified)
11. CL(14:0/14:1(9Z)/16:1(9Z)/28:1(11Z)) => 1-MLCL(0:0/14:0/14:1(9Z)/16:1(9Z)); enzyme: lipase Cldp1 (CENPK1137D_3078)
12. 1-MLCL(0:0/14:0/14:1(9Z)/16:1(9Z)) => 2-MLCL(14:0/14:1(9Z)/16:1(9Z)/0:0)
13. 2-MLCL(14:0/14:1(9Z)/16:1(9Z)/0:0) => 2-MLCL(14:0/14:1(9Z)/16:1(9Z)/0:0) (the change is not specified)
14. 2-MLCL(14:0/14:1(9Z)/16:1(9Z)/0:0) => CL(14:0/14:1(9Z)/16:1(9Z)/28:1(11Z)); enzyme: transacylase Taz1p (CENPK1137D_1833)

## Proteins
Glycerol-3-phosphate O-acyltransferase 2 (GPT2, P36148); Glycerol-3-phosphate O-acyltransferase 1 (SCT1, P32784); acyl-CoA:lyso-phospholipid acyltransferase (ALE1, Q08548); Probable 1-acyl-sn-glycerol-3-phosphate acyltransferase (SLC1, P33333); Lipase 4 (TGL4, P36165); Lysophosphatidic acid:oleoyl-CoA acyltransferase 1 (LOA1, Q06508); Lipase 5 (TGL5, Q12043); CDP-diacylglycerol--glycerol-3-phosphate 3-phosphatidyltransferase (PGS1, P25578); Phosphatidate cytidylyltransferase, mitochondrial (TAM41, P53230); Phosphatidylglycerophosphatase GEP4, mitochondrial (GEP4, P38812); Protein UPS1, mitochondrial (UPS1, Q05776); Mitochondrial distribution and morphology protein 34 (MDM34, P53083); Phosphatidate cytidylyltransferase (CDS1, P38221); Mitochondrial distribution and morphology protein 35 (MDM35, O60200); Maintenance of mitochondrial morphology protein 1 (MMM1, P41800); Mitochondrial distribution and morphology protein 10 (MDM10, P18409); Mitochondrial distribution and morphology protein 12 (MDM12, Q92328); Cardiolipin synthase (CMP-forming) (CRD1, Q07560); lipase Cldp1 (CENPK1137D_3078, N1P9W4); transacylase Taz1p (CENPK1137D_1833, N1NWI7)

## Metabolites
(2E)-Hexadecenoyl-CoA; 1-MLCL(0:0/14:0/14:1(9Z)/16:1(9Z)); 1-palmitoylglycerol 3-phosphate; 2-MLCL(14:0/14:1(9Z)/16:1(9Z)/0:0); CDP-DG(14:0/14:1(9Z)); CDP-DG(16:1(9Z)/28:1(11Z)); CL(14:0/14:1(9Z)/16:1(9Z)/28:1(11Z)); Coenzyme A; Cytidine monophosphate; Cytidine triphosphate; Glycerol 3-phosphate; Glycerone phosphate; Hydrogen Ion; NADP; NADPH; PA(14:0/14:1(9Z)); PG(16:0/16:0); PGP(16:0/16:0); Palmityl-CoA; Phosphate; Pyrophosphate; Water

## References
PMID 8196651, PMID 7961476, PMID 15210723, PMID 7476212, PMID 8789261, PMID 9169874, PMID 11544256, PMID 8196765, PMID 24374639, PMID 7608137, PMID 1332308, PMID 8972579, PMID 8203164

Pathway: Cardiolipin Biosynthesis CL(14:0/14:1(9Z)/16:1(9Z)/28:1(11Z)) (SMP0007737, PW008595)